One subsystem of Path2Models BMID000000140918, a genome-scale metabolic model of Symbiobacterium thermophilum (strain T / IAM 14863): 87 reactions and 92 genes.
The model assigns no subsystems; reactions are grouped by the KEGG pathway of their KEGG reaction, so a group may be only a fragment of its pathway. Arrows are two-way because the pipeline did not curate directions.

1. ATP:pyruvate 2-O-phosphotransferase, EC 2.7.1.40
   pyruvate + ATP ⇌ H(+) + ADP + phosphoenolpyruvate  (intracellular)
   Genes: STH838 or STH1694 or MetaCyc_GJMM_897_MONOMER
   KEGG R00200

2. GTP:pyruvate 2-O-phosphotransferase, EC 2.7.1.40
   H(+) + pyruvate + GTP ⇌ H(+) + GDP(2-) + phosphoenolpyruvate  (intracellular)
   Genes: STH838 or STH1694
   KEGG R00430

3. 2'-Deoxyguanosine 5'-diphosphate:oxidized-thioredoxin 2'-oxidoreductase, EC 1.17.4.1
   thioredoxin + GDP(2-) ⇌ thioredoxin disulfide + H2O + dGDP  (intracellular)
   Genes: STH2760 or STH321 or STH322 or MetaCyc_GJMM_356_MONOMER or MetaCyc_GJMM_357_MONOMER
   KEGG R02019

4. ATP:dGMP phosphotransferase, EC 2.7.4.12, 2.7.4.8
   dGDP + ADP ⇌ ATP + dGMP(2-)  (intracellular)
   Genes: STH1339
   KEGG R02090

5. 2'-Deoxyguanosine 5'-monophosphate phosphohydrolase, EC 3.1.3.2, 3.1.3.31, 3.1.3.5, 3.1.3.6, 3.6.1.11
   H2O + dGMP(2-) ⇌ 2'-deoxyguanosine + phosphate  (intracellular)
   Genes: STH1714
   KEGG R01968

6. Deoxyguanosine:orthophosphate ribosyltransferase, EC 2.4.2.1, 2.4.2.4
   guanine + 2-deoxy-alpha-D-ribose 1-phosphate(2-) ⇌ 2'-deoxyguanosine + phosphate  (intracellular)
   Genes: STH836 or MetaCyc_GJMM_2230_MONOMER
   KEGG R01969

7. ATP:deoxyguanosine 5'-phosphotransferase, EC 2.7.1.113, 2.7.1.74
   H(+) + dGMP(2-) + ADP ⇌ ATP + 2'-deoxyguanosine  (intracellular)
   Genes: STH1714
   KEGG R01967

8. 2'-Deoxyguanosine 5'-triphosphate diphosphohydrolase, EC 3.5.4.25, 3.6.1.-, 3.6.1.19, 3.6.1.23, 3.6.1.55, 3.6.1.56
   H2O + dGTP(3-) ⇌ H(+) + diphosphate(3-) + dGMP(2-)  (intracellular)
   Genes: STH344
   KEGG R01855

9. 5-phosphoribosylamine:diphosphate phospho-alpha-D-ribosyltransferase (glutamate-amidating), EC 2.4.2.14
   H2O + L-glutamine zwitterion + 5-phosphoribosyl diphosphate ⇌ diphosphate(3-) + 5-phosphonato-D-ribosylaminium(1-) + L-glutamate  (intracellular)
   Genes: STH2854 or MetaCyc_GJMM_2955_MONOMER
   KEGG R01072

10. Xanthosine-5'-phosphate:L-glutamine amido-ligase (AMP-forming), EC 6.3.4.1, 6.3.5.2
   H2O + 5'-xanthylate(2-) + ATP + L-glutamine zwitterion ⇌ 2 H(+) + diphosphate(3-) + GMP(3-) + AMP + L-glutamate  (intracellular)
   Genes: STH501 or MetaCyc_GJMM_2401_MONOMER or MetaCyc_GJMM_3032_MONOMER or MetaCyc_GJMM_543_MONOMER
   KEGG R01231

11. 5'-Phosphoribosylformylglycinamide:L-glutamine amido-ligase (ADP-forming), EC 6.3.5.3
   H2O + ATP + L-glutamine zwitterion + N(2)-formyl-N(1)-(5-phospho-D-ribosyl)glycinamide(2-) ⇌ H(+) + 2-(Formamido)-N1-(5-prime-phosphoribosyl)acetamidine + ADP + L-glutamate + phosphate  (intracellular)
   Genes: STH2855 or STH2856 or MetaCyc_GJMM_2956_MONOMER or MetaCyc_GJMM_2957_MONOMER
   KEGG R04463

12. 2-(Formamido)-N1-(5-phosphoribosyl)acetamidine cyclo-ligase (ADP-forming), EC 6.3.3.1
   H(+) + ATP + 2-(Formamido)-N1-(5-prime-phosphoribosyl)acetamidine ⇌ H(+) + 5-amino-1-(5-phosphonato-D-ribosyl)imidazol-3-ium + ADP + phosphate  (intracellular)
   Genes: STH2853 or MetaCyc_GJMM_2954_MONOMER
   KEGG R04208

13. 5-amino-1-(5-phospho-D-ribosyl)imidazole:carbon-dioxide ligase (ADP-forming), EC 6.3.4.18
   2 H(+) + 5-carboxylatoamino-1-(5-O-phosphonato-D-ribosyl)imidazole(3-) + ADP + phosphate ⇌ ATP + 5-amino-1-(5-phosphonato-D-ribosyl)imidazol-3-ium + bicarbonate  (intracellular)
   Genes: STH1807
   KEGG R07404

14. 1-(5-phospho-D-ribosyl)-5-amino-4-imidazolecarboxylate carboxy-lyase, EC 4.1.1.21
   2 H(+) + 5-amino-1-(5-phosphonato-D-ribosyl)imidazole-4-carboxylate ⇌ CO(2) + 5-amino-1-(5-phosphonato-D-ribosyl)imidazol-3-ium  (intracellular)
   Genes: MetaCyc_GJMM_1876_MONOMER or MetaCyc_GJMM_1877_MONOMER
   KEGG R04209

15. ATP:carbamate phosphotransferase, EC 2.7.2.2
   2 H(+) + carbamoyl phosphate(2-) + ADP ⇌ CO(2) + NH4(+) + ATP  (intracellular)
   KEGG R00150

16. R04732, EC 4.1.1.-
   H(+) + CO(2) + 4-aminoimidazole ⇌ H(+) + 5-Amino-4-imidazole carboxylate  (intracellular)
   KEGG R04732

17. R04857, EC 3.5.3.-
   H(+) + H(+) + H2O + 4-ureido-5-imidazole carboxylate ⇌ CO(2) + NH4(+) + 5-Amino-4-imidazole carboxylate  (intracellular)
   KEGG R04857

18. Xanthosine-5'-phosphate:ammonia ligase (AMP-forming), EC 6.3.4.1, 6.3.5.2
   2 H(+) + diphosphate(3-) + GMP(3-) + AMP ⇌ NH4(+) + 5'-xanthylate(2-) + ATP  (intracellular)
   Genes: STH501 or MetaCyc_GJMM_543_MONOMER
   KEGG R01230

19. Deoxyadenosine aminohydrolase, EC 3.5.4.17, 3.5.4.4
   H(+) + H2O + 2'-deoxyadenosine ⇌ NH4(+) + 2'-deoxyinosine  (intracellular)
   KEGG R02556

20. Deoxyinosine:orthophosphate ribosyltransferase, EC 2.4.2.1, 2.4.2.4
   hypoxanthine + 2-deoxy-alpha-D-ribose 1-phosphate(2-) ⇌ phosphate + 2'-deoxyinosine  (intracellular)
   Genes: STH836 or MetaCyc_GJMM_2230_MONOMER
   KEGG R02748

21. Adenosine aminohydrolase, EC 3.5.4.4
   H(+) + H2O + adenosine ⇌ NH4(+) + inosine  (intracellular)
   KEGG R01560

22. Inosine 5'-monophosphate phosphohydrolase, EC 3.1.3.1, 3.1.3.31, 3.1.3.5
   inosine + phosphate ⇌ IMP(2-) + H2O  (intracellular)
   Genes: STH1714 or MetaCyc_GJMM_1062_MONOMER
   KEGG R01126

23. IMP:L-aspartate ligase (GDP-forming), EC 6.3.4.4
   H(+) + IMP(2-) + L-aspartate(1-) + GTP ⇌ 2 H(+) + GDP(2-) + N(6)-(1,2-dicarboxylatoethyl)-AMP(4-) + phosphate  (intracellular)
   Genes: STH3314 or MetaCyc_GJMM_3427_MONOMER
   KEGG R01135

24. N6-(1,2-dicarboxyethyl)AMP AMP-lyase (fumarate-forming), EC 4.3.2.2
   AMP + fumarate(2-) ⇌ N(6)-(1,2-dicarboxylatoethyl)-AMP(4-)  (intracellular)
   Genes: STH2860 or MetaCyc_GJMM_2961_MONOMER
   KEGG R01083

25. ATP:GMP phosphotransferase, EC 2.7.4.8
   H(+) + GMP(3-) + ATP ⇌ GDP(2-) + ADP  (intracellular)
   Genes: STH1339 or MetaCyc_GJMM_1408_MONOMER
   KEGG R00332

26. polyribonucleotide:phosphate guanylyltransferase, EC 2.7.7.8
   A 3'-phosphopolynucleotide + phosphate ⇌ GDP(2-) + A 3'-phosphopolynucleotide  (intracellular)
   Genes: STH1531
   KEGG R00439

27. polyribonucleotide:phosphate adenylyltransferase, EC 2.7.7.8
   A 3'-phosphopolynucleotide + phosphate ⇌ A 3'-phosphopolynucleotide + ADP  (intracellular)
   Genes: STH1531
   KEGG R00437

28. ATP:polynucleotide adenylyltransferase, EC 2.7.7.19, 2.7.7.48, 2.7.7.6
   ATP + A 3'-phosphopolynucleotide ⇌ diphosphate(3-) + A 3'-phosphopolynucleotide  (intracellular)
   Genes: STH1340 or STH3047 or STH3084 or STH3085 or STH39
   KEGG R00435

29. GTP:RNA guanylyltransferase (DNA-directed), EC 2.7.7.48, 2.7.7.6
   A 3'-phosphopolynucleotide + GTP ⇌ diphosphate(3-) + A 3'-phosphopolynucleotide  (intracellular)
   Genes: STH1340 or STH3047 or STH3084 or STH3085 or STH39
   KEGG R00441

30. Deoxyadenosine 5'-triphosphate:DNA deoxynucleotidyltransferase (DNA-directed), EC 2.7.7.7
   diphosphate(3-) + DNA ⇌ dATP + DNA  (intracellular)
   Genes: STH13 or STH1512 or STH2 or STH2271 or STH3256 or STH475 or STH659 or STH848
   KEGG R00375

31. ATP:dADP phosphotransferase, EC 2.7.4.6
   ATP + dADP ⇌ dATP + ADP  (intracellular)
   Genes: STH1694 or STH838 or MetaCyc_GJMM_1763_MONOMER
   KEGG R01137

32. dATP:pyruvate 2-O-phosphotransferase, EC 2.7.1.40
   pyruvate + dATP ⇌ H(+) + dADP + phosphoenolpyruvate  (intracellular)
   Genes: STH838 or STH1694
   KEGG R01138

33. 2'-Deoxyadenosine 5'-diphosphate:oxidized-thioredoxin 2'-oxidoreductase, EC 1.17.4.1
   thioredoxin + ADP ⇌ thioredoxin disulfide + H2O + dADP  (intracellular)
   Genes: STH2760 or STH321 or STH322 or MetaCyc_GJMM_2859_MONOMER
   KEGG R02017

34. ATP:dAMP phosphotransferase, EC 2.7.4.11, 2.7.4.3
   dADP + ADP ⇌ ATP + dAMP  (intracellular)
   Genes: STH3054
   KEGG R01547

35. 2'-Deoxyadenosine 5'-monophosphate phosphohydrolase, EC 3.1.3.5
   H2O + dAMP ⇌ 2'-deoxyadenosine + phosphate  (intracellular)
   Genes: STH1714
   KEGG R02088

36. Deoxyadenosine:orthophosphate ribosyltransferase, EC 2.4.2.1, 2.4.2.4
   adenine + 2-deoxy-alpha-D-ribose 1-phosphate(2-) ⇌ 2'-deoxyadenosine + phosphate  (intracellular)
   Genes: STH836 or MetaCyc_GJMM_2230_MONOMER
   KEGG R02557

37. ATP:deoxyadenosine 5'-phosphotransferase, EC 2.7.1.74, 2.7.1.76
   H(+) + dAMP + ADP ⇌ ATP + 2'-deoxyadenosine  (intracellular)
   Genes: STH1714
   KEGG R02089

38. dGTP:pyruvate 2-O-phosphotransferase, EC 2.7.1.40
   pyruvate + dGTP(3-) ⇌ H(+) + dGDP + phosphoenolpyruvate  (intracellular)
   Genes: STH838 or STH1694
   KEGG R01858

39. ATP:dGDP phosphotransferase, EC 2.7.4.6
   H(+) + ATP + dGDP ⇌ dGTP(3-) + ADP  (intracellular)
   Genes: STH1694 or STH838 or MetaCyc_GJMM_1763_MONOMER
   KEGG R01857

40. Deoxyguanosine 5'-triphosphate:DNA deoxynucleotidyltransferase (DNA-directed), EC 2.7.7.7
   diphosphate(3-) + DNA ⇌ dGTP(3-) + DNA  (intracellular)
   Genes: STH13 or STH1512 or STH2 or STH2271 or STH3256 or STH475 or STH659 or STH848
   KEGG R00376

41. AMP:diphosphate phospho-D-ribosyltransferase, EC 2.4.2.7, 2.4.2.8
   adenine + 5-phosphoribosyl diphosphate ⇌ diphosphate(3-) + AMP  (intracellular)
   Genes: STH2438 or MetaCyc_GJMM_2516_MONOMER
   KEGG R00190

42. IMP:diphosphate phospho-D-ribosyltransferase, EC 2.4.2.8
   hypoxanthine + 5-phosphoribosyl diphosphate ⇌ diphosphate(3-) + IMP(2-)  (intracellular)
   Genes: STH500 or MetaCyc_GJMM_542_MONOMER
   KEGG R01132

43. IMP:NAD+ oxidoreductase, EC 1.1.1.205
   H(+) + NADH(2-) + 5'-xanthylate(2-) ⇌ IMP(2-) + H2O + NAD(+)  (intracellular)
   Genes: STH2916 or MetaCyc_GJMM_3015_MONOMER
   KEGG R01130

44. Inosine 5'-triphosphate pyrophosphohydrolase, EC 3.6.1.-, 3.6.1.19, 3.6.1.8
   H2O + ITP(3-) ⇌ H(+) + diphosphate(3-) + IMP(2-)  (intracellular)
   Genes: STH344
   KEGG R00720

45. IMP 1,2-hydrolase (decyclizing), EC 2.1.2.3, 3.5.4.10
   IMP(2-) + H2O ⇌ 5-formamido-1-(5-phospho-D-ribosyl)imidazole-4-carboxamide(2-)  (intracellular)
   Genes: STH2850 or MetaCyc_GJMM_2951_MONOMER
   KEGG R01127

46. 10-Formyltetrahydrofolate:5'-phosphoribosyl-5-amino-4-imidazolecarboxamide formyltransferase, EC 2.1.2.3
   10-formyltetrahydrofolate(2-) + 5-amino-1-(5-phospho-D-ribosyl)imidazole-4-carboxamide(2-) ⇌ 5-formamido-1-(5-phospho-D-ribosyl)imidazole-4-carboxamide(2-) + (6S)-5,6,7,8-tetrahydrofolate  (intracellular)
   Genes: STH2850 or STH2852 or STH3189 or MetaCyc_GJMM_2951_MONOMER
   KEGG R04560

47. 5-formaminoimidazole-4-carboxamide-1-beta-D-ribofuranosyl 5'-monophosphate synthetase, EC 6.3.4.-
   ATP + 5-amino-1-(5-phospho-D-ribosyl)imidazole-4-carboxamide(2-) + formate ⇌ 5-formamido-1-(5-phospho-D-ribosyl)imidazole-4-carboxamide(2-) + ADP + phosphate  (intracellular)
   Genes: STH2850
   KEGG R06975

48. 10-Formyltetrahydrofolate:5'-phosphoribosylglycinamide formyltransferase, EC 2.1.2.2
   H(+) + N(2)-formyl-N(1)-(5-phospho-D-ribosyl)glycinamide(2-) + (6S)-5,6,7,8-tetrahydrofolate ⇌ 10-formyltetrahydrofolate(2-) + N(1)-(5-phospho-D-ribosyl)glycinamide(1-)  (intracellular)
   Genes: STH2852 or STH2850 or STH3189 or MetaCyc_GJMM_2953_MONOMER
   KEGG R04325

49. 5-Phospho-D-ribosylamine:glycine ligase (ADP-forming), EC 6.3.4.13
   H(+) + N(1)-(5-phospho-D-ribosyl)glycinamide(1-) + ADP + phosphate ⇌ glycine + ATP + 5-phosphonato-D-ribosylaminium(1-)  (intracellular)
   Genes: STH2849 or MetaCyc_GJMM_2950_MONOMER
   KEGG R04144

50. 5-Formiminotetrahydrofolate:glycine N-formiminotransferase, EC 2.1.2.4
   glycine + 5-formimidoyltetrahydrofolate(2-) ⇌ N-formimidoylglycine zwitterion + (6S)-5,6,7,8-tetrahydrofolate  (intracellular)
   Genes: STH3192 or MetaCyc_GJMM_2797_MONOMER
   KEGG R02729

51. 5'-Inosinate phosphoribohydrolase, EC 3.2.2.12
   hypoxanthine + D-ribose 5-phosphate ⇌ IMP(2-) + H2O  (intracellular)
   Genes: STH500
   KEGG R01128

52. XMP:pyrophosphate phosphoribosyltransferase, EC 2.4.2.22, 2.4.2.8
   9H-xanthine + 5-phosphoribosyl diphosphate ⇌ diphosphate(3-) + 5'-xanthylate(2-)  (intracellular)
   Genes: STH500 or MetaCyc_GJMM_3350_MONOMER
   KEGG R02142

53. GMP:diphosphate 5-phospho-alpha-D-ribosyltransferase, EC 2.4.2.22, 2.4.2.7, 2.4.2.8
   guanine + 5-phosphoribosyl diphosphate ⇌ diphosphate(3-) + GMP(3-)  (intracellular)
   Genes: STH500 or STH2438 or MetaCyc_GJMM_542_MONOMER
   KEGG R01229

54. Guanosine 5'-monophosphate phosphohydrolase, EC 3.1.3.1, 3.1.3.2, 3.1.3.25, 3.1.3.31, 3.1.3.5, 3.1.3.6, 3.6.1.11
   guanosine + phosphate ⇌ GMP(3-) + H2O  (intracellular)
   Genes: STH1714 or MetaCyc_GJMM_1062_MONOMER
   KEGG R01227

55. GTP diphosphohydrolase (diphosphate-forming), EC 3.5.4.25, 3.6.1.19, 3.6.1.55, 3.6.1.8, 3.6.1.9
   H2O + GTP ⇌ H(+) + diphosphate(3-) + GMP(3-)  (intracellular)
   Genes: STH344
   KEGG R00426

56. ATP:sulfate adenylyltransferase, EC 2.7.7.4
   H(+) + ATP + sulfate ⇌ diphosphate(3-) + adenosine 5'-phosphosulfate  (intracellular)
   Genes: STH1143 or MetaCyc_GJMM_1212_MONOMER
   KEGG R00529

57. ATP:adenylylsulfate 3'-phosphotransferase, EC 2.7.1.25
   H(+) + 3'-phosphoadenosine-5'-phosphosulfate + ADP ⇌ adenosine 5'-phosphosulfate + ATP  (intracellular)
   Genes: MetaCyc_GJMM_1212_MONOMER
   KEGG R00509

58. XTP pyrophosphohydrolase, EC 3.6.1.-, 3.6.1.19
   H(+) + diphosphate(3-) + 5'-xanthylate(2-) ⇌ XTP(3-) + H2O  (intracellular)
   Genes: STH344
   KEGG R02720

59. 2'-Deoxyinosine-5'-triphosphate pyrophosphohydrolase, EC 3.6.1.-, 3.6.1.19
   dITP + H2O ⇌ H(+) + diphosphate(3-) + dIMP  (intracellular)
   Genes: STH344
   KEGG R03531

60. 1-(5'-Phosphoribosyl)-5-amino-4-imidazolecarboxamide:pyrophosphate phosphoribosyltransferase, EC 2.4.2.7
   5-phosphoribosyl diphosphate + 5-amino-4-imidazolecarboxyamide ⇌ diphosphate(3-) + 5-amino-1-(5-phospho-D-ribosyl)imidazole-4-carboxamide(2-)  (intracellular)
   Genes: STH2438
   KEGG R04378

61. 1-(5'-Phosphoribosyl)-5-amino-4-(N-succinocarboxamide)-imidazole AMP-lyase, EC 4.3.2.2
   (2S)-2-[5-amino-1-(5-O-phosphonato-beta-D-ribosyl)imidazole-4-carboxamido]succinate ⇌ 5-amino-1-(5-phospho-D-ribosyl)imidazole-4-carboxamide(2-) + fumarate(2-)  (intracellular)
   Genes: STH2860 or MetaCyc_GJMM_2961_MONOMER
   KEGG R04559

62. guanosine-3',5'-bis(diphosphate) 3'-diphosphohydrolase, EC 3.1.7.2
   H(+) + guanosine 3',5'-bis(diphosphate) + H2O ⇌ diphosphate(3-) + GDP(2-)  (intracellular)
   Genes: MetaCyc_GJMM_2515_MONOMER
   KEGG R00336

63. ATP:GDP phosphotransferase, EC 2.7.4.6, 2.7.4.8
   H(+) + GTP + ADP ⇌ ATP + GDP(2-)  (intracellular)
   Genes: STH1694 or STH838 or MetaCyc_GJMM_1763_MONOMER
   KEGG R00330

64. GTP phosphohydrolase, EC 3.6.1.15, 3.6.1.3, 3.6.1.5, 3.6.5.-, 3.6.5.1, 3.6.5.2, 3.6.5.3, 3.6.5.4, 3.6.5.5, 3.6.5.6, 3.6.5.n1
   H(+) + H2O + GTP ⇌ H(+) + GDP(2-) + phosphate  (intracellular)
   Genes: MetaCyc_GJMM_394_MONOMER or MetaCyc_GJMM_474_MONOMER or MetaCyc_GJMM_1423_MONOMER or MetaCyc_GJMM_3176_MONOMER
   KEGG R00335

65. Xanthosine 5'-phosphate phosphohydrolase, EC 3.1.3.5
   H2O + 5'-xanthylate(2-) ⇌ xanthosine + phosphate  (intracellular)
   Genes: STH1714 or MetaCyc_GJMM_1062_MONOMER
   KEGG R02719

66. Xanthosine:orthophosphate ribosyltransferase, EC 2.4.2.-, 2.4.2.1
   9H-xanthine + alpha-D-ribose 1-phosphate(2-) ⇌ xanthosine + phosphate  (intracellular)
   Genes: STH836 or MetaCyc_GJMM_895_MONOMER
   KEGG R02297

67. hypoxanthine:NAD+ oxidoreductase, EC 1.1.1.204, 1.17.1.4
   H2O + hypoxanthine + NAD(+) ⇌ H(+) + NADH(2-) + 9H-xanthine  (intracellular)
   KEGG R01768

68. R02141, EC 3.5.2.-
   H(+) + 4-ureido-5-imidazole carboxylate ⇌ 9H-xanthine + H2O  (intracellular)
   KEGG R02141

69. Guanine aminohydrolase, EC 3.5.4.3
   H(+) + H2O + guanine ⇌ NH4(+) + 9H-xanthine  (intracellular)
   Genes: MetaCyc_GJMM_1772_MONOMER
   KEGG R01676

70. inosine:phosphate alpha-D-ribosyltransferase, EC 2.4.2.1, 2.4.2.15, 2.4.2.44
   hypoxanthine + alpha-D-ribose 1-phosphate(2-) ⇌ inosine + phosphate  (intracellular)
   Genes: STH836
   KEGG R01863

71. ATP:D-ribose-5-phosphate diphosphotransferase, EC 2.7.6.1
   H(+) + AMP + 5-phosphoribosyl diphosphate ⇌ ATP + D-ribose 5-phosphate  (intracellular)
   Genes: STH3239 or MetaCyc_GJMM_3345_MONOMER
   KEGG R01049

72. D-Ribose 1,5-phosphomutase, EC 5.4.2.2, 5.4.2.7
   alpha-D-ribose 1-phosphate(2-) ⇌ D-ribose 5-phosphate  (intracellular)
   Genes: STH1820 or STH1118 or STH2734 or MetaCyc_GJMM_1890_MONOMER
   KEGG R01057

73. ADP-ribose ribophosphohydrolase, EC 3.6.1.-, 3.6.1.13, 3.6.1.21, 3.6.1.53
   H2O + ADP-D-ribose ⇌ 2 H(+) + AMP + D-ribose 5-phosphate  (intracellular)
   Genes: STH1825
   KEGG R01054

74. 1-(5-Phosphoribosyl)-5-amino-4-carboxyimidazole:L-aspartate ligase (ADP-forming), EC 6.3.2.6
   H(+) + (2S)-2-[5-amino-1-(5-O-phosphonato-beta-D-ribosyl)imidazole-4-carboxamido]succinate + ADP + phosphate ⇌ ATP + L-aspartate(1-) + 5-amino-1-(5-phosphonato-D-ribosyl)imidazole-4-carboxylate  (intracellular)
   Genes: STH2857 or MetaCyc_GJMM_2958_MONOMER
   KEGG R04591

75. 5-carboxyamino-1-(5-phospho-D-ribosyl)imidazole carboxymutase, EC 5.4.99.18
   5-amino-1-(5-phosphonato-D-ribosyl)imidazole-4-carboxylate ⇌ 5-carboxylatoamino-1-(5-O-phosphonato-D-ribosyl)imidazole(3-)  (intracellular)
   Genes: STH1806
   KEGG R07405

76. ATP:ADP phosphatransferase, EC 2.4.2.12, 2.7.4.6, 3.6.4.10
   ATP + ADP ⇌ ATP + ADP  (intracellular)
   Genes: STH1694 or STH838
   KEGG R00124

77. ATP:AMP phosphotransferase, EC 2.7.4.3
   AMP + ATP ⇌ 2 ADP  (intracellular)
   Genes: STH3054 or MetaCyc_GJMM_3153_MONOMER
   KEGG R00127

78. ATP:IDP phosphotransferase, EC 2.7.4.6
   H(+) + ATP + IDP ⇌ ITP(3-) + ADP  (intracellular)
   Genes: STH1694
   KEGG R00722

79. ATP:dIDP phosphotransferase, EC 2.7.4.6
   dIDP + ATP ⇌ dITP + ADP  (intracellular)
   Genes: STH1694
   KEGG R03530

80. ATP:adenosine 5'-phosphotransferase, EC 2.7.1.20, 2.7.1.74
   H(+) + AMP + ADP ⇌ adenosine + ATP  (intracellular)
   Genes: STH1714
   KEGG R00185

81. Adenosine 5'-monophosphate phosphohydrolase, EC 3.1.3.1, 3.1.3.2, 3.1.3.31, 3.1.3.5, 3.1.3.6, 3.6.1.11, 3.6.1.5, 3.6.1.9
   adenosine + phosphate ⇌ AMP + H2O  (intracellular)
   Genes: STH1714 or MetaCyc_GJMM_1062_MONOMER
   KEGG R00183

82. Adenosine:phosphate alpha-D-ribosyltransferase, EC 2.4.2.1, 2.4.2.28
   adenosine + phosphate ⇌ adenine + alpha-D-ribose 1-phosphate(2-)  (intracellular)
   Genes: STH836 or MetaCyc_GJMM_2230_MONOMER
   KEGG R01561

83. Adenosine ribohydrolase, EC 3.2.2.1, 3.2.2.7, 3.2.2.8
   H2O + adenosine ⇌ adenine + beta-D-ribose  (intracellular)
   Genes: STH836
   KEGG R01245

84. guanosine:phosphate alpha-D-ribosyltransferase, EC 2.4.2.1, 2.4.2.15
   guanine + alpha-D-ribose 1-phosphate(2-) ⇌ guanosine + phosphate  (intracellular)
   Genes: STH836 or MetaCyc_GJMM_895_MONOMER
   KEGG R02147

85. ATP phosphohydrolase, EC 3.6.3.6
   H2O + ATP ⇌ H(+) + ADP + phosphate  (intracellular)
   Genes: MetaCyc_GJMM_1372_MONOMER or MetaCyc_GJMM_1375_MONOMER or MetaCyc_GJMM_1377_MONOMER
   KEGG R00086

86. guanosine 3'-diphosphate 5'-triphosphate 5'-phosphohydrolase, EC 3.6.1.11, 3.6.1.40
   2 H(+) + guanosine 3',5'-bis(diphosphate) + phosphate ⇌ H(+) + guanosine 3'-diphosphate 5'-triphosphate + H2O  (intracellular)
   KEGG R03409

87. ATP:GTP 3'-diphosphotransferase, EC 2.7.6.5
   H(+) + AMP + guanosine 3'-diphosphate 5'-triphosphate ⇌ ATP + GTP  (intracellular)
   Genes: STH2437 or MetaCyc_GJMM_1705_MONOMER or MetaCyc_GJMM_2515_MONOMER
   KEGG R00429

Genes: STH838, STH1694, MetaCyc_GJMM_897_MONOMER, STH3239, MetaCyc_GJMM_3345_MONOMER, STH1820, STH1118, STH2734, MetaCyc_GJMM_1890_MONOMER, STH2760, STH321, STH322, MetaCyc_GJMM_356_MONOMER, MetaCyc_GJMM_357_MONOMER, STH2854, MetaCyc_GJMM_2955_MONOMER, STH2849, MetaCyc_GJMM_2950_MONOMER, STH2852, STH2850, STH3189, MetaCyc_GJMM_2953_MONOMER, STH2853, MetaCyc_GJMM_2954_MONOMER, MetaCyc_GJMM_2951_MONOMER, STH2860, MetaCyc_GJMM_2961_MONOMER, STH2857, MetaCyc_GJMM_2958_MONOMER, STH1531, STH1340, STH3047, STH3084, STH3085, STH39, STH13, STH1512, STH2, STH2271, STH3256, STH475, STH659, STH848, MetaCyc_GJMM_1763_MONOMER, MetaCyc_GJMM_2859_MONOMER, STH3054, MetaCyc_GJMM_3153_MONOMER, STH3314, MetaCyc_GJMM_3427_MONOMER, STH1714, MetaCyc_GJMM_1062_MONOMER, STH2438, MetaCyc_GJMM_2516_MONOMER, STH836, MetaCyc_GJMM_2230_MONOMER, MetaCyc_GJMM_895_MONOMER, STH2916, MetaCyc_GJMM_3015_MONOMER, STH501, MetaCyc_GJMM_543_MONOMER, MetaCyc_GJMM_2401_MONOMER, MetaCyc_GJMM_3032_MONOMER, STH500, MetaCyc_GJMM_542_MONOMER, MetaCyc_GJMM_3350_MONOMER, STH1339, MetaCyc_GJMM_1408_MONOMER, STH2437, MetaCyc_GJMM_1705_MONOMER, MetaCyc_GJMM_2515_MONOMER, STH1143, MetaCyc_GJMM_1212_MONOMER, STH2855, STH2856, MetaCyc_GJMM_2956_MONOMER, MetaCyc_GJMM_2957_MONOMER, STH344, STH1825, STH1807, STH1806, STH3192, MetaCyc_GJMM_2797_MONOMER, MetaCyc_GJMM_394_MONOMER, MetaCyc_GJMM_474_MONOMER, MetaCyc_GJMM_1423_MONOMER, MetaCyc_GJMM_3176_MONOMER, MetaCyc_GJMM_1372_MONOMER, MetaCyc_GJMM_1375_MONOMER, MetaCyc_GJMM_1377_MONOMER, MetaCyc_GJMM_1876_MONOMER, MetaCyc_GJMM_1877_MONOMER, MetaCyc_GJMM_1772_MONOMER

Subsystem: Purine metabolism